# Biosynthesis of secondary metabolites - Lacimicrobium alkaliphilum (part 1 of 3)
KEGG pathway lal01110
Organism: Lacimicrobium alkaliphilum (Prokaryotes > Bacteria > other Gammaproteobacteria > Lacimicrobium)
Derived from the reference map by orthology, which does not show that the pathway is active here.
Class: Pathway map

Valine/isoleucine biosynthesis, pyruvate => valine / 2-oxobutanoate => isoleucine (module M00019, complete in this genome):
1. Pyruvate <=> (S)-2-Acetolactate. (S)-2-Acetolactate + CO2 <=> 2 Pyruvate (R00226, EC 2.2.1.6). Catalysed by acetolactate synthase I/II/III large subunit: AT746_01365, AT746_18125, AT746_19315; acetolactate synthase I/III small subunit: ilvH (AT746_18130); acetolactate synthase II small subunit: AT746_19320.
2. (S)-2-Acetolactate <=> 3-Hydroxy-3-methyl-2-oxobutanoic acid (R05071, EC 1.1.1.86). Catalysed by ketol-acid reductoisomerase: AT746_19285.
3. 3-Hydroxy-3-methyl-2-oxobutanoic acid <=> (R)-2,3-Dihydroxy-3-methylbutanoate. (R)-2,3-Dihydroxy-3-methylbutanoate + NADP+ <=> 3-Hydroxy-3-methyl-2-oxobutanoic acid + NADPH + H+ (R04440, EC 1.1.1.86). Catalysed by ketol-acid reductoisomerase: AT746_19285.
- Alternative to steps 2-3: (S)-2-Acetolactate => (R)-2,3-Dihydroxy-3-methylbutanoate. (R)-2,3-Dihydroxy-3-methylbutanoate + NADP+ <=> (S)-2-Acetolactate + NADPH + H+ (R04439, EC 1.1.1.86). Catalysed by ketol-acid reductoisomerase: AT746_19285.
4. (R)-2,3-Dihydroxy-3-methylbutanoate <=> 3-Methyl-2-oxobutanoic acid. (R)-2,3-Dihydroxy-3-methylbutanoate <=> 3-Methyl-2-oxobutanoic acid + H2O (R04441, EC 4.2.1.9). Catalysed by dihydroxy-acid dehydratase: AT746_19330.
5. 3-Methyl-2-oxobutanoic acid <=> L-Valine. L-Valine + 2-Oxoglutarate <=> 3-Methyl-2-oxobutanoic acid + L-Glutamate (R01214, EC 2.6.1.42). Catalysed by branched-chain amino acid aminotransferase: AT746_07705, AT746_19325.
6. New starting compound: 2-Oxobutanoate <=> (S)-2-Aceto-2-hydroxybutanoate. Pyruvate + 2-Oxobutanoate <=> (S)-2-Aceto-2-hydroxybutanoate + CO2 (R08648, EC 2.2.1.6). Catalysed by acetolactate synthase I/II/III large subunit: AT746_01365, AT746_18125, AT746_19315; acetolactate synthase I/III small subunit: ilvH; acetolactate synthase II small subunit: AT746_19320.
7. (S)-2-Aceto-2-hydroxybutanoate <=> (R)-3-Hydroxy-3-methyl-2-oxopentanoate (R05069, EC 1.1.1.86). Catalysed by ketol-acid reductoisomerase: AT746_19285.
8. (R)-3-Hydroxy-3-methyl-2-oxopentanoate <=> (R)-2,3-Dihydroxy-3-methylpentanoate. (R)-2,3-Dihydroxy-3-methylpentanoate + NADP+ <=> (R)-3-Hydroxy-3-methyl-2-oxopentanoate + NADPH + H+ (R05068, EC 1.1.1.86). Catalysed by ketol-acid reductoisomerase: AT746_19285.
9. (R)-2,3-Dihydroxy-3-methylpentanoate <=> (S)-3-Methyl-2-oxopentanoic acid. (R)-2,3-Dihydroxy-3-methylpentanoate <=> (S)-3-Methyl-2-oxopentanoic acid + H2O (R05070, EC 4.2.1.9). Catalysed by dihydroxy-acid dehydratase: AT746_19330.
10. (S)-3-Methyl-2-oxopentanoic acid <=> L-Isoleucine. L-Isoleucine + 2-Oxoglutarate <=> (S)-3-Methyl-2-oxopentanoic acid + L-Glutamate (R02199, EC 2.6.1.42). Catalysed by branched-chain amino acid aminotransferase: AT746_07705, AT746_19325.

Histidine biosynthesis, PRPP => histidine (module M00026, complete in this genome):
1. 5-Phospho-alpha-D-ribose 1-diphosphate <=> 1-(5-Phospho-D-ribosyl)-ATP. 1-(5-Phospho-D-ribosyl)-ATP + Diphosphate <=> ATP + 5-Phospho-alpha-D-ribose 1-diphosphate (R01071, EC 2.4.2.17). Catalysed by ATP phosphoribosyltransferase: hisG (AT746_12360).
2. 1-(5-Phospho-D-ribosyl)-ATP <=> Phosphoribosyl-AMP. 1-(5-Phospho-D-ribosyl)-ATP + H2O <=> Phosphoribosyl-AMP + Diphosphate (R04035, EC 3.6.1.31). Catalysed by phosphoribosyl-AMP cyclohydrolase / phosphoribosyl-ATP pyrophosphohydrolase: AT746_12395.
3. Phosphoribosyl-AMP <=> 5-(5-Phospho-D-ribosylaminoformimino)-1-(5-phosphoribosyl)-imidazole-4-carboxamide. Phosphoribosyl-AMP + H2O <=> 5-(5-Phospho-D-ribosylaminoformimino)-1-(5-phosphoribosyl)-imidazole-4-carboxamide (R04037, EC 3.5.4.19). Catalysed by phosphoribosyl-AMP cyclohydrolase / phosphoribosyl-ATP pyrophosphohydrolase: AT746_12395.
4. 5-(5-Phospho-D-ribosylaminoformimino)-1-(5-phosphoribosyl)-imidazole-4-carboxamide <=> N-(5'-Phospho-D-1'-ribulosylformimino)-5-amino-1-(5''-phospho-D-ribosyl)-4-imidazolecarboxamide (R04640, EC 5.3.1.16). Catalysed by phosphoribosylformimino-5-aminoimidazole carboxamide ribotide isomerase: AT746_12385.
5. N-(5'-Phospho-D-1'-ribulosylformimino)-5-amino-1-(5''-phospho-D-ribosyl)-4-imidazolecarboxamide <=> D-erythro-1-(Imidazol-4-yl)glycerol 3-phosphate. N-(5'-Phospho-D-1'-ribulosylformimino)-5-amino-1-(5''-phospho-D-ribosyl)-4-imidazolecarboxamide + L-Glutamine <=> D-erythro-1-(Imidazol-4-yl)glycerol 3-phosphate + 1-(5'-Phosphoribosyl)-5-amino-4-imidazolecarboxamide + L-Glutamate (R04558, EC 4.3.2.10). Catalysed by imidazole glycerol-phosphate synthase subunit HisF: AT746_12390; imidazole glycerol-phosphate synthase subunit HisH: AT746_12380.
6. D-erythro-1-(Imidazol-4-yl)glycerol 3-phosphate <=> 3-(Imidazol-4-yl)-2-oxopropyl phosphate. D-erythro-1-(Imidazol-4-yl)glycerol 3-phosphate <=> 3-(Imidazol-4-yl)-2-oxopropyl phosphate + H2O (R03457, EC 4.2.1.19). Catalysed by imidazoleglycerol-phosphate dehydratase / histidinol-phosphatase: AT746_12375.
7. 3-(Imidazol-4-yl)-2-oxopropyl phosphate <=> L-Histidinol phosphate. L-Histidinol phosphate + 2-Oxoglutarate <=> 3-(Imidazol-4-yl)-2-oxopropyl phosphate + L-Glutamate (R03243, EC 2.6.1.9). Catalysed by histidinol-phosphate aminotransferase: AT746_12370.
8. L-Histidinol phosphate <=> L-Histidinol. L-Histidinol phosphate + H2O <=> L-Histidinol + Orthophosphate (R03013, EC 3.1.3.15). Catalysed by imidazoleglycerol-phosphate dehydratase / histidinol-phosphatase: AT746_12375.
9. L-Histidinol <=> L-Histidinal. L-Histidinol + NAD+ <=> L-Histidinal + NADH + H+ (R03012, EC 1.1.1.23). Catalysed by histidinol dehydrogenase: hisD (AT746_12365).
10. L-Histidinal <=> L-Histidine. L-Histidinal + H2O + NAD+ <=> L-Histidine + NADH + H+ (R01163, EC 1.1.1.23). Catalysed by histidinol dehydrogenase: hisD.

Heme biosynthesis, plants and bacteria, glutamate => heme (module M00121, complete in this genome):
1. L-Glutamate <=> L-Glutamyl-tRNA(Glu). tRNA(Glu) + L-Glutamate + ATP <=> L-Glutamyl-tRNA(Glu) + Diphosphate + AMP (R05578, EC 6.1.1.17). Catalysed by glutamyl-tRNA synthetase: AT746_07930.
2. L-Glutamyl-tRNA(Glu) <=> (S)-4-Amino-5-oxopentanoate. L-Glutamyl-tRNA(Glu) + NADPH + H+ <=> (S)-4-Amino-5-oxopentanoate + tRNA(Glu) + NADP+ (R04109, EC 1.2.1.70). Catalysed by glutamyl-tRNA reductase: hemA (AT746_07530).
3. (S)-4-Amino-5-oxopentanoate <=> 5-Aminolevulinate. 5-Aminolevulinate <=> (S)-4-Amino-5-oxopentanoate (R02272, EC 5.4.3.8). Catalysed by glutamate-1-semialdehyde 2,1-aminomutase: AT746_02910.
4. 5-Aminolevulinate <=> Porphobilinogen. 2 5-Aminolevulinate <=> Porphobilinogen + 2 H2O (R00036, EC 4.2.1.24). Catalysed by porphobilinogen synthase: AT746_18250.
5. Porphobilinogen <=> Hydroxymethylbilane. 4 Porphobilinogen + H2O <=> Hydroxymethylbilane + 4 Ammonia (R00084, EC 2.5.1.61). Catalysed by hydroxymethylbilane synthase: AT746_17730.
6. Hydroxymethylbilane <=> Uroporphyrinogen III. Hydroxymethylbilane <=> Uroporphyrinogen III + H2O (R03165, EC 4.2.1.75). Catalysed by uroporphyrinogen III methyltransferase / synthase: AT746_17725.
7. Uroporphyrinogen III <=> Coproporphyrinogen III. Uroporphyrinogen III <=> Coproporphyrinogen III + 4 CO2 (R03197, EC 4.1.1.37). Catalysed by uroporphyrinogen decarboxylase: hemE (AT746_18285).
8. Coproporphyrinogen III <=> Protoporphyrinogen IX. Coproporphyrinogen III + Oxygen <=> Protoporphyrinogen IX + 2 CO2 + 2 H2O (R03220, EC 1.3.3.3). Catalysed by coproporphyrinogen III oxidase: AT746_18870. Alternatively: Coproporphyrinogen III + 2 S-Adenosyl-L-methionine <=> Protoporphyrinogen IX + 2 CO2 + 2 L-Methionine + 2 5'-Deoxyadenosine (R06895, EC 1.3.98.3). Catalysed by oxygen-independent coproporphyrinogen III oxidase: AT746_19225.
9. Protoporphyrinogen IX => Protoporphyrin. Protoporphyrinogen IX + 3 Acceptor <=> Protoporphyrin + 3 Reduced acceptor (R12605, EC 1.3.99.-). Catalysed by protoporphyrinogen IX oxidase: AT746_02990.
10. Protoporphyrin <=> Heme. Protoporphyrin + Fe2+ <=> Heme + 2 H+ (R00310, EC 4.98.1.1). Catalysed by protoporphyrin/coproporphyrin ferrochelatase: hemH (AT746_16420).

Riboflavin biosynthesis, plants and bacteria, GTP => riboflavin/FMN/FAD (module M00125, complete in this genome):
1. GTP <=> 2,5-Diamino-6-(5-phospho-D-ribosylamino)pyrimidin-4(3H)-one. GTP + 4 H2O <=> Formate + 2,5-Diamino-6-(5-phospho-D-ribosylamino)pyrimidin-4(3H)-one + 2 Orthophosphate (R00425, EC 3.5.4.25). Catalysed by GTP cyclohydrolase II: AT746_00725; 3,4-dihydroxy 2-butanone 4-phosphate synthase / GTP cyclohydrolase II: AT746_13740.
2. 2,5-Diamino-6-(5-phospho-D-ribosylamino)pyrimidin-4(3H)-one <=> 5-Amino-6-(5'-phosphoribosylamino)uracil. 2,5-Diamino-6-(5-phospho-D-ribosylamino)pyrimidin-4(3H)-one + H2O <=> 5-Amino-6-(5'-phosphoribosylamino)uracil + Ammonia (R03459, EC 3.5.4.26). Catalysed by diaminohydroxyphosphoribosylaminopyrimidine deaminase / 5-amino-6-(5-phosphoribosylamino)uracil reductase: ribD (AT746_13750).
3. 5-Amino-6-(5'-phosphoribosylamino)uracil <=> 5-Amino-6-(5'-phospho-D-ribitylamino)uracil. 5-Amino-6-(5'-phospho-D-ribitylamino)uracil + NADP+ <=> 5-Amino-6-(5'-phosphoribosylamino)uracil + NADPH + H+ (R03458, EC 1.1.1.193). Catalysed by diaminohydroxyphosphoribosylaminopyrimidine deaminase / 5-amino-6-(5-phosphoribosylamino)uracil reductase: ribD.
4. 5-Amino-6-(5'-phospho-D-ribitylamino)uracil <=> 5-Amino-6-(1-D-ribitylamino)uracil. 5-Amino-6-(5'-phospho-D-ribitylamino)uracil + H2O <=> 5-Amino-6-(1-D-ribitylamino)uracil + Orthophosphate (R07280, EC 3.1.3.104). Catalysed by FMN hydrolase / 5-amino-6-(5-phospho-D-ribitylamino)uracil phosphatase: AT746_19365.
5. New starting compound: D-Ribulose 5-phosphate <=> L-3,4-Dihydroxybutan-2-one 4-phosphate. D-Ribulose 5-phosphate <=> L-3,4-Dihydroxybutan-2-one 4-phosphate + Formate (R07281, EC 4.1.99.12). Catalysed by 3,4-dihydroxy 2-butanone 4-phosphate synthase / GTP cyclohydrolase II: AT746_13740.
6. 5-Amino-6-(1-D-ribitylamino)uracil + L-3,4-Dihydroxybutan-2-one 4-phosphate <=> 6,7-Dimethyl-8-(D-ribityl)lumazine. 5-Amino-6-(1-D-ribitylamino)uracil + L-3,4-Dihydroxybutan-2-one 4-phosphate <=> 6,7-Dimethyl-8-(D-ribityl)lumazine + 2 H2O + Orthophosphate (R04457, EC 2.5.1.78). Catalysed by 6,7-dimethyl-8-ribityllumazine synthase: ribH (AT746_13735).
7. 6,7-Dimethyl-8-(D-ribityl)lumazine <=> Riboflavin. 2 6,7-Dimethyl-8-(D-ribityl)lumazine <=> Riboflavin + 5-Amino-6-(1-D-ribitylamino)uracil (R00066, EC 2.5.1.9). Catalysed by riboflavin synthase: AT746_13745.
8. Riboflavin <=> FMN. ATP + Riboflavin <=> ADP + FMN (R00549, EC 2.7.1.26). Catalysed by riboflavin kinase / FMN adenylyltransferase: AT746_13540.
9. FMN <=> FAD. ATP + FMN <=> Diphosphate + FAD (R00161, EC 2.7.7.2). Catalysed by riboflavin kinase / FMN adenylyltransferase: AT746_13540.

Ubiquinone biosynthesis, prokaryotes, chorismate (+ polyprenyl-PP) => ubiquinol (module M00117, complete in this genome):
1. Chorismate <=> 4-Hydroxybenzoate. 4-Hydroxybenzoate + Pyruvate <=> Chorismate (R01302, EC 4.1.3.40). Catalysed by chorismate lyase: AT746_18685.
2. 4-Hydroxybenzoate + all-trans-Polyprenyl diphosphate <=> 4-Hydroxy-3-polyprenylbenzoate. all-trans-Polyprenyl diphosphate + 4-Hydroxybenzoate <=> 4-Hydroxy-3-polyprenylbenzoate + Diphosphate (R05000, EC 2.5.1.39). Catalysed by 4-hydroxybenzoate polyprenyltransferase: ubiA (AT746_18680).
3. 4-Hydroxy-3-polyprenylbenzoate <=> 2-Polyprenylphenol. 2-Polyprenylphenol + CO2 <=> 4-Hydroxy-3-polyprenylbenzoate (R04985, EC 4.1.1.98). Catalysed by 4-hydroxy-3-polyprenylbenzoate decarboxylase: AT746_00780; flavin prenyltransferase: AT746_00705.
4. 2-Polyprenylphenol <=> 2-Polyprenyl-6-hydroxyphenol. 2-Polyprenylphenol + NADPH + H+ + Oxygen <=> 2-Polyprenyl-6-hydroxyphenol + NADP+ + H2O (R08768, EC 1.14.13.240). Catalysed by 2-polyprenylphenol 6-hydroxylase: AT746_15415.
5. 2-Polyprenyl-6-hydroxyphenol <=> 2-Polyprenyl-6-methoxyphenol. 2-Polyprenyl-6-hydroxyphenol + S-Adenosyl-L-methionine <=> 2-Polyprenyl-6-methoxyphenol + S-Adenosyl-L-homocysteine (R08769, EC 2.1.1.222). Catalysed by 2-polyprenyl-6-hydroxyphenyl methylase / 3-demethylubiquinone-9 3-methyltransferase: AT746_09945.
6. 2-Polyprenyl-6-methoxyphenol <=> 2-Methoxy-6-all-trans-polyprenyl-1,4-benzoquinol. 2-Polyprenyl-6-methoxyphenol + Oxygen <=> 2-Methoxy-6-all-trans-polyprenyl-1,4-benzoquinol + H2O (R12658, EC 1.14.13.-). Catalysed by 2-octaprenyl-6-methoxyphenol hydroxylase: AT746_15420.
7. 2-Methoxy-6-all-trans-polyprenyl-1,4-benzoquinol <=> 5-Methoxy-2-methyl-3-(all-trans-polyprenyl)benzene-1,4-diol. S-Adenosyl-L-methionine + 2-Methoxy-6-all-trans-polyprenyl-1,4-benzoquinol <=> S-Adenosyl-L-homocysteine + 5-Methoxy-2-methyl-3-(all-trans-polyprenyl)benzene-1,4-diol (R09737, EC 2.1.1.201). Catalysed by demethylmenaquinone methyltransferase / 2-methoxy-6-polyprenyl-1,4-benzoquinol methylase: ubiE (AT746_18200).
8. 5-Methoxy-2-methyl-3-(all-trans-polyprenyl)benzene-1,4-diol <=> 3-Demethylubiquinol. 5-Methoxy-2-methyl-3-(all-trans-polyprenyl)benzene-1,4-diol + Reduced acceptor + Oxygen <=> 3-Demethylubiquinol + Acceptor + H2O (R12067, EC 1.14.99.60). Catalysed by 3-demethoxyubiquinol 3-hydroxylase: ubiF (AT746_07435); 3-demethoxyubiquinol 3-hydroxylase: AT746_00475.
9. 3-Demethylubiquinol <=> Ubiquinol. S-Adenosyl-L-methionine + 3-Demethylubiquinol <=> S-Adenosyl-L-homocysteine + Ubiquinol (R12657, EC 2.1.1.64). Catalysed by 2-polyprenyl-6-hydroxyphenyl methylase / 3-demethylubiquinone-9 3-methyltransferase: AT746_09945.

Siroheme biosynthesis, glutamyl-tRNA => siroheme (module M00846, complete in this genome):
1. L-Glutamyl-tRNA(Glu) <=> (S)-4-Amino-5-oxopentanoate. Reaction R04109 (hemA), as in step 2 of module M00121.
2. (S)-4-Amino-5-oxopentanoate <=> 5-Aminolevulinate. Reaction R02272 (AT746_02910), as in step 3 of module M00121.
3. 5-Aminolevulinate <=> Porphobilinogen. Reaction R00036 (AT746_18250), as in step 4 of module M00121.
4. Porphobilinogen <=> Hydroxymethylbilane. Reaction R00084 (AT746_17730), as in step 5 of module M00121.
5. Hydroxymethylbilane <=> Uroporphyrinogen III. Reaction R03165 (AT746_17725), as in step 6 of module M00121.
6. Uroporphyrinogen III <=> Precorrin 2. 2 S-Adenosyl-L-methionine + Uroporphyrinogen III <=> 2 S-Adenosyl-L-homocysteine + Precorrin 2 (R03194, EC 2.1.1.107). Catalysed by uroporphyrin-III C-methyltransferase / precorrin-2 dehydrogenase / sirohydrochlorin ferrochelatase: AT746_03920; uroporphyrin-III C-methyltransferase: AT746_08820; uroporphyrinogen III methyltransferase / synthase: AT746_17725.
7. Precorrin 2 <=> Sirohydrochlorin. Precorrin 2 + NAD+ <=> Sirohydrochlorin + NADH + H+ (R03947, EC 1.3.1.76). Catalysed by uroporphyrin-III C-methyltransferase / precorrin-2 dehydrogenase / sirohydrochlorin ferrochelatase: AT746_03920.
8. Sirohydrochlorin <=> Siroheme. Siroheme + 2 H+ <=> Fe2+ + Sirohydrochlorin (R02864, EC 4.99.1.4). Catalysed by uroporphyrin-III C-methyltransferase / precorrin-2 dehydrogenase / sirohydrochlorin ferrochelatase: AT746_03920.

Ubiquinone biosynthesis, O2-independent, prokaryotes, chorismate (+ polyprenyl-PP) => ubiquinol (module M00989, complete in this genome):
1. Chorismate <=> 4-Hydroxybenzoate. Reaction R01302 (AT746_18685), as in step 1 of module M00117.
2. 4-Hydroxybenzoate + all-trans-Polyprenyl diphosphate <=> 4-Hydroxy-3-polyprenylbenzoate. Reaction R05000 (ubiA), as in step 2 of module M00117.
3. 4-Hydroxy-3-polyprenylbenzoate <=> 2-Polyprenylphenol. Reaction R04985 (AT746_00780, AT746_00705), as in step 3 of module M00117.
4. 2-Polyprenylphenol <=> 2-Polyprenyl-6-hydroxyphenol. 2-Polyprenylphenol + Prephenate + Acceptor <=> 2-Polyprenyl-6-hydroxyphenol + Phenylpyruvate + CO2 + Reduced acceptor (R13439, EC 1.97.1.15). Catalysed by 2-(all-trans-polyprenyl)phenol 6-hydroxylase (prephenate) UbiU: AT746_06955; 2-(all-trans-polyprenyl)phenol 6-hydroxylase (prephenate) UbiV: AT746_06960.
5. 2-Polyprenyl-6-hydroxyphenol <=> 2-Polyprenyl-6-methoxyphenol. Reaction R08769 (AT746_09945), as in step 5 of module M00117.
6. 2-Polyprenyl-6-methoxyphenol <=> 2-Methoxy-6-all-trans-polyprenyl-1,4-benzoquinol. 2-Polyprenyl-6-methoxyphenol + Prephenate + Acceptor <=> 2-Methoxy-6-all-trans-polyprenyl-1,4-benzoquinol + Phenylpyruvate + CO2 + Reduced acceptor (R13440, EC 1.97.1.15). Catalysed by 2-(all-trans-polyprenyl)phenol 6-hydroxylase (prephenate) UbiU: AT746_06955; 2-(all-trans-polyprenyl)phenol 6-hydroxylase (prephenate) UbiV: AT746_06960.
7. 2-Methoxy-6-all-trans-polyprenyl-1,4-benzoquinol <=> 5-Methoxy-2-methyl-3-(all-trans-polyprenyl)benzene-1,4-diol. Reaction R09737 (ubiE), as in step 7 of module M00117.
8. 5-Methoxy-2-methyl-3-(all-trans-polyprenyl)benzene-1,4-diol <=> 3-Demethylubiquinol. 5-Methoxy-2-methyl-3-(all-trans-polyprenyl)benzene-1,4-diol + Prephenate + Acceptor <=> 3-Demethylubiquinol + Phenylpyruvate + CO2 + Reduced acceptor (R13441, EC 1.97.1.15). Catalysed by 2-(all-trans-polyprenyl)phenol 6-hydroxylase (prephenate) UbiU: AT746_06955; 2-(all-trans-polyprenyl)phenol 6-hydroxylase (prephenate) UbiV: AT746_06960.
9. 3-Demethylubiquinol <=> Ubiquinol. Reaction R12657 (AT746_09945), as in step 9 of module M00117.

Shikimate pathway, phosphoenolpyruvate + erythrose-4P => chorismate (module M00022, complete in this genome):
1. Phosphoenolpyruvate + D-Erythrose 4-phosphate <=> 2-Dehydro-3-deoxy-D-arabino-heptonate 7-phosphate. Phosphoenolpyruvate + D-Erythrose 4-phosphate + H2O <=> 2-Dehydro-3-deoxy-D-arabino-heptonate 7-phosphate + Orthophosphate (R01826, EC 2.5.1.54). Catalysed by 3-deoxy-7-phosphoheptulonate synthase: AT746_05640, AT746_09820.
2. 2-Dehydro-3-deoxy-D-arabino-heptonate 7-phosphate <=> 3-Dehydroquinate. 2-Dehydro-3-deoxy-D-arabino-heptonate 7-phosphate <=> 3-Dehydroquinate + Orthophosphate (R03083, EC 4.2.3.4). Catalysed by 3-dehydroquinate synthase: AT746_17935.
3. 3-Dehydroquinate <=> 3-Dehydroshikimate. 3-Dehydroquinate <=> 3-Dehydroshikimate + H2O (R03084, EC 4.2.1.10). Catalysed by 3-dehydroquinate dehydratase II: AT746_17195.
4. 3-Dehydroshikimate <=> Shikimate. Shikimate + NADP+ <=> 3-Dehydroshikimate + NADPH + H+ (R02413, EC 1.1.1.25). Catalysed by shikimate dehydrogenase: AT746_18860.
5. Shikimate <=> Shikimate 3-phosphate. ATP + Shikimate <=> ADP + Shikimate 3-phosphate (R02412, EC 2.7.1.71). Catalysed by shikimate kinase: aroK (AT746_17940).
6. Shikimate 3-phosphate <=> 5-O-(1-Carboxyvinyl)-3-phosphoshikimate. Phosphoenolpyruvate + Shikimate 3-phosphate <=> Orthophosphate + 5-O-(1-Carboxyvinyl)-3-phosphoshikimate (R03460, EC 2.5.1.19). Catalysed by 3-phosphoshikimate 1-carboxyvinyltransferase: AT746_09930.
7. 5-O-(1-Carboxyvinyl)-3-phosphoshikimate <=> Chorismate. 5-O-(1-Carboxyvinyl)-3-phosphoshikimate <=> Chorismate + Orthophosphate (R01714, EC 4.2.3.5). Catalysed by chorismate synthase: AT746_05080.

Tryptophan biosynthesis, chorismate => tryptophan (module M00023, complete in this genome):
1. Chorismate <=> Anthranilate. Chorismate + Ammonia <=> Anthranilate + Pyruvate + H2O (R00985, EC 4.1.3.27). Catalysed by anthranilate synthase component I: AT746_11060; anthranilate synthase component II: AT746_11065. Alternatively: Chorismate + L-Glutamine <=> Anthranilate + Pyruvate + L-Glutamate (R00986, EC 4.1.3.27). Catalysed by anthranilate synthase component I: AT746_11060; anthranilate synthase component II: AT746_11065.
2. Anthranilate <=> N-(5-Phospho-D-ribosyl)anthranilate. N-(5-Phospho-D-ribosyl)anthranilate + Diphosphate <=> Anthranilate + 5-Phospho-alpha-D-ribose 1-diphosphate (R01073, EC 2.4.2.18). Catalysed by anthranilate phosphoribosyltransferase: AT746_11070.
3. N-(5-Phospho-D-ribosyl)anthranilate <=> 1-(2-Carboxyphenylamino)-1-deoxy-D-ribulose 5-phosphate (R03509, EC 5.3.1.24). Catalysed by indole-3-glycerol phosphate synthase / phosphoribosylanthranilate isomerase: AT746_11075.
4. 1-(2-Carboxyphenylamino)-1-deoxy-D-ribulose 5-phosphate <=> Indoleglycerol phosphate. 1-(2-Carboxyphenylamino)-1-deoxy-D-ribulose 5-phosphate <=> Indoleglycerol phosphate + CO2 + H2O (R03508, EC 4.1.1.48). Catalysed by indole-3-glycerol phosphate synthase / phosphoribosylanthranilate isomerase: AT746_11075.
5. Indoleglycerol phosphate <=> L-Tryptophan. L-Serine + Indoleglycerol phosphate <=> L-Tryptophan + D-Glyceraldehyde 3-phosphate + H2O (R02722, EC 4.2.1.20). Catalysed by tryptophan synthase alpha chain: AT746_11085; tryptophan synthase beta chain: AT746_11080.

Glyoxylate cycle (module M00012, complete in this genome):
1. Acetyl-CoA + Oxaloacetate <=> Citrate. Citrate + CoA <=> Acetyl-CoA + H2O + Oxaloacetate (R00351, EC 2.3.3.1, 2.3.3.5). Catalysed by citrate synthase: gltA (AT746_08565); 2-methylcitrate synthase: AT746_06710.
2. Citrate <=> cis-Aconitate. Citrate <=> cis-Aconitate + H2O (R01325, EC 4.2.1.3). Catalysed by aconitate hydratase: acnA (AT746_15245); aconitate hydratase 2 / 2-methylisocitrate dehydratase: AT746_16000.
3. cis-Aconitate <=> Isocitrate. Isocitrate <=> cis-Aconitate + H2O (R01900, EC 4.2.1.3). Catalysed by aconitate hydratase: acnA; aconitate hydratase 2 / 2-methylisocitrate dehydratase: AT746_16000.
4. Isocitrate <=> Glyoxylate. Isocitrate <=> Succinate + Glyoxylate (R00479, EC 4.1.3.1). Catalysed by isocitrate/methylisocitrate lyase: AT746_14630.
5. Acetyl-CoA + Glyoxylate <=> (S)-Malate. (S)-Malate + CoA <=> Acetyl-CoA + H2O + Glyoxylate (R00472, EC 2.3.3.9). Catalysed by malate synthase: AT746_14640.
6. (S)-Malate <=> Oxaloacetate. (S)-Malate + NAD+ <=> Oxaloacetate + NADH + H+ (R00342, EC 1.1.1.37). Catalysed by malate dehydrogenase: AT746_03715.

Threonine biosynthesis, aspartate => homoserine => threonine (module M00018, complete in this genome):
1. L-Aspartate <=> 4-Phospho-L-aspartate. ATP + L-Aspartate <=> ADP + 4-Phospho-L-aspartate (R00480, EC 2.7.2.4). Catalysed by aspartate kinase: AT746_19485; bifunctional aspartokinase / homoserine dehydrogenase 1: thrA (AT746_15950).
2. 4-Phospho-L-aspartate <=> L-Aspartate 4-semialdehyde. L-Aspartate 4-semialdehyde + Orthophosphate + NADP+ <=> 4-Phospho-L-aspartate + NADPH + H+ (R02291, EC 1.2.1.11). Catalysed by aspartate-semialdehyde dehydrogenase: AT746_05145.
3. L-Aspartate 4-semialdehyde <=> L-Homoserine. L-Homoserine + NAD+ <=> L-Aspartate 4-semialdehyde + NADH + H+ (R01773, EC 1.1.1.3). Catalysed by bifunctional aspartokinase / homoserine dehydrogenase 1: thrA. Alternatively: L-Homoserine + NADP+ <=> L-Aspartate 4-semialdehyde + NADPH + H+ (R01775, EC 1.1.1.3). Catalysed by bifunctional aspartokinase / homoserine dehydrogenase 1: thrA.
4. L-Homoserine <=> O-Phospho-L-homoserine. ATP + L-Homoserine <=> ADP + O-Phospho-L-homoserine (R01771, EC 2.7.1.39). Catalysed by homoserine kinase: AT746_15945.
5. O-Phospho-L-homoserine <=> L-Threonine. O-Phospho-L-homoserine + H2O <=> L-Threonine + Orthophosphate (R01466, EC 4.2.3.1). Catalysed by threonine synthase: AT746_15940.

Cysteine biosynthesis, serine => cysteine (module M00021, complete in this genome):
1. L-Serine <=> O-Acetyl-L-serine. L-Serine + Acetyl-CoA <=> O-Acetyl-L-serine + CoA (R00586, EC 2.3.1.30). Catalysed by serine O-acetyltransferase: AT746_14520.
2. O-Acetyl-L-serine + Hydrogen sulfide <=> L-Cysteine. O-Acetyl-L-serine + Hydrogen sulfide <=> L-Cysteine + Acetate (R00897, EC 2.5.1.47). Catalysed by cysteine synthase: AT746_11600, AT746_11655, AT746_16285.

C5 isoprenoid biosynthesis, non-mevalonate pathway (module M00096, partly present):
1. D-Glyceraldehyde 3-phosphate + Pyruvate <=> 1-Deoxy-D-xylulose 5-phosphate. Pyruvate + D-Glyceraldehyde 3-phosphate <=> 1-Deoxy-D-xylulose 5-phosphate + CO2 (R05636, EC 2.2.1.7). Catalysed by 1-deoxy-D-xylulose-5-phosphate synthase: AT746_16150.
2. 1-Deoxy-D-xylulose 5-phosphate <=> 2-C-Methyl-D-erythritol 4-phosphate. 2-C-Methyl-D-erythritol 4-phosphate + NADP+ <=> 1-Deoxy-D-xylulose 5-phosphate + NADPH + H+ (R05688, EC 1.1.1.267). Catalysed by 1-deoxy-D-xylulose-5-phosphate reductoisomerase: AT746_05400.
3. 2-C-Methyl-D-erythritol 4-phosphate <=> 4-(Cytidine 5'-diphospho)-2-C-methyl-D-erythritol. 2-C-Methyl-D-erythritol 4-phosphate + CTP <=> 4-(Cytidine 5'-diphospho)-2-C-methyl-D-erythritol + Diphosphate (R05633, EC 2.7.7.60). Catalysed by 2-C-methyl-D-erythritol 4-phosphate cytidylyltransferase: AT746_15475.
4. 4-(Cytidine 5'-diphospho)-2-C-methyl-D-erythritol <=> 2-Phospho-4-(cytidine 5'-diphospho)-2-C-methyl-D-erythritol. 4-(Cytidine 5'-diphospho)-2-C-methyl-D-erythritol + ATP <=> 2-Phospho-4-(cytidine 5'-diphospho)-2-C-methyl-D-erythritol + ADP (R05634, EC 2.7.1.148). Catalysed by 4-diphosphocytidyl-2-C-methyl-D-erythritol kinase: AT746_07520.
5. 2-Phospho-4-(cytidine 5'-diphospho)-2-C-methyl-D-erythritol <=> 2-C-Methyl-D-erythritol 2,4-cyclodiphosphate. 2-Phospho-4-(cytidine 5'-diphospho)-2-C-methyl-D-erythritol <=> 2-C-Methyl-D-erythritol 2,4-cyclodiphosphate + CMP (R05637, EC 4.6.1.12). Catalysed by 2-C-methyl-D-erythritol 2,4-cyclodiphosphate synthase: ispF (AT746_15480).
6. 2-C-Methyl-D-erythritol 2,4-cyclodiphosphate <=> 1-Hydroxy-2-methyl-2-butenyl 4-diphosphate. 2-C-Methyl-D-erythritol 2,4-cyclodiphosphate + 2 Reduced ferredoxin <=> 1-Hydroxy-2-methyl-2-butenyl 4-diphosphate + H2O + 2 Oxidized ferredoxin (R08689, EC 1.17.7.1). Catalysed by (E)-4-hydroxy-3-methylbut-2-enyl-diphosphate synthase: AT746_14450. Alternatively: 1-Hydroxy-2-methyl-2-butenyl 4-diphosphate + H2O + Oxidized flavodoxin <=> 2-C-Methyl-D-erythritol 2,4-cyclodiphosphate + Reduced flavodoxin (R10859, EC 1.17.7.3). Catalysed by (E)-4-hydroxy-3-methylbut-2-enyl-diphosphate synthase: AT746_14450.
